One subsystem of 2014_05_05_model (marichards/methanococcus), a genome-scale metabolic model of Methanococcus maripaludis S2: 3 reactions.
The model file names no subsystems; reactions are grouped by the subsystem or pathway that their identifiers have in BiGG, VMH, KEGG or MetaCyc, so a group may be only a fragment of its pathway.

reaction | equation | compartment | EC | gene rule | PMID
UDP-N-acetylmuramate:L-alanine ligase (ADP-forming) | L-Alanine + ATP + UDP-MurNAc → H + Phosphate + ADP + UDP-N-acetylmuramoyl-L-alanine | cytosol | 6.3.2.8 | unknown gene | -
UDP-N-acetylmuramoyl-L-alanine:D-glutamate ligase(ADP-forming) | ATP + UDP-N-acetylmuramoyl-L-alanine + D-Glutamate → H + Phosphate + ADP + UDP-N-acetylmuramoyl-L-alanyl-D-glutamate | cytosol | 6.3.2.9 | unknown gene | -
L-Glutamate racemase | L-Glutamate → D-Glutamate | cytosol | 5.1.1.3 | unknown gene | -

Subsystem: D-Glutamine and D-glutamate metabolism